Pathway: Glycolysis / Gluconeogenesis - Burkholderia ambifaria MC40-6
KEGG pathway bac00010
Organism: Burkholderia ambifaria MC40-6 (Prokaryotes > Bacteria > Betaproteobacteria > Burkholderia)
Projected from a reference pathway through KEGG orthologs, so not all of it need apply to this organism.
Class: Metabolism > Carbohydrate metabolism

Glycolysis is the process of converting glucose into pyruvate and generating small amounts of ATP (energy) and NADH (reducing power). It is a central pathway that produces important precursor metabolites: six-carbon compounds of glucose-6P and fructose-6P and three-carbon compounds of glycerone-P, glyceraldehyde-3P, glycerate-3P, phosphoenolpyruvate, and pyruvate. Acetyl-CoA, another important precursor metabolite, is produced by oxidative decarboxylation of pyruvate. When the enzyme genes of this pathway are examined in completely sequenced genomes, the reaction steps of three-carbon compounds from glycerone-P to pyruvate form a conserved core module, which is found in almost all organisms and which sometimes contains operon structures in bacterial genomes. Gluconeogenesis is a synthesis pathway of glucose from noncarbohydrate precursors. It is essentially a reversal of glycolysis with minor variations of alternative paths.

Glycolysis (Embden-Meyerhof pathway), glucose => pyruvate (module M00001, complete in this genome):
1. alpha-D-Glucose => alpha-D-Glucose 6-phosphate. ATP + alpha-D-Glucose <=> ADP + alpha-D-Glucose 6-phosphate (R01786, EC 2.7.1.2). Catalysed by glucokinase: BamMC406_0837.
2. alpha-D-Glucose 6-phosphate <=> D-Fructose 6-phosphate (R13199, EC 5.3.1.9). Catalysed by glucose-6-phosphate isomerase: BamMC406_1835.
3. D-Fructose 6-phosphate => D-Fructose 1,6-bisphosphate. ATP + D-Fructose 6-phosphate <=> ADP + D-Fructose 1,6-bisphosphate (R00756, EC 2.7.1.11). Catalysed by 6-phosphofructokinase 2: BamMC406_6213.
4. D-Fructose 1,6-bisphosphate <=> Glycerone phosphate + D-Glyceraldehyde 3-phosphate (R01068, EC 4.1.2.13). Catalysed by fructose-bisphosphate aldolase, class II: BamMC406_2546.
5. Glycerone phosphate <=> D-Glyceraldehyde 3-phosphate. D-Glyceraldehyde 3-phosphate <=> Glycerone phosphate (R01015, EC 5.3.1.1). Catalysed by triosephosphate isomerase (TIM): BamMC406_2168.
6. D-Glyceraldehyde 3-phosphate <=> 3-Phospho-D-glyceroyl phosphate. D-Glyceraldehyde 3-phosphate + Orthophosphate + NAD+ <=> 3-Phospho-D-glyceroyl phosphate + NADH + H+ (R01061, EC 1.2.1.12). Catalysed by glyceraldehyde 3-phosphate dehydrogenase (phosphorylating): BamMC406_0563.
7. 3-Phospho-D-glyceroyl phosphate <=> 3-Phospho-D-glycerate. ATP + 3-Phospho-D-glycerate <=> ADP + 3-Phospho-D-glyceroyl phosphate (R01512, EC 2.7.2.3). Catalysed by phosphoglycerate kinase: BamMC406_2548.
8. 3-Phospho-D-glycerate <=> 2-Phospho-D-glycerate. 2-Phospho-D-glycerate <=> 3-Phospho-D-glycerate (R01518, EC 5.4.2.11). Catalysed by 2,3-bisphosphoglycerate-dependent phosphoglycerate mutase: BamMC406_2774; 2,3-bisphosphoglycerate-dependent phosphoglycerate mutase: BamMC406_0605.
9. 2-Phospho-D-glycerate <=> Phosphoenolpyruvate. 2-Phospho-D-glycerate <=> Phosphoenolpyruvate + H2O (R00658, EC 4.2.1.11). Catalysed by enolase 1/2/3: BamMC406_2017.
10. Phosphoenolpyruvate => Pyruvate. ATP + Pyruvate <=> ADP + Phosphoenolpyruvate (R00200, EC 2.7.1.40). Catalysed by pyruvate kinase: BamMC406_2547, BamMC406_5259.

Gluconeogenesis, oxaloacetate => fructose-6P (module M00003, complete in this genome):
1. Oxaloacetate => Phosphoenolpyruvate. GTP + Oxaloacetate <=> GDP + Phosphoenolpyruvate + CO2 (R00431, EC 4.1.1.32). Catalysed by phosphoenolpyruvate carboxykinase (GTP): BamMC406_4337. Alternatively: ITP + Oxaloacetate <=> IDP + Phosphoenolpyruvate + CO2 (R00726, EC 4.1.1.32). Catalysed by phosphoenolpyruvate carboxykinase (GTP): BamMC406_4337.
2. Phosphoenolpyruvate <=> 2-Phospho-D-glycerate. Reaction R00658 (BamMC406_2017), as in step 9 of module M00001.
3. 2-Phospho-D-glycerate <=> 3-Phospho-D-glycerate. Reaction R01518 (BamMC406_2774, BamMC406_0605), as in step 8 of module M00001.
4. 3-Phospho-D-glycerate <=> 3-Phospho-D-glyceroyl phosphate. Reaction R01512 (BamMC406_2548), as in step 7 of module M00001.
5. 3-Phospho-D-glyceroyl phosphate <=> D-Glyceraldehyde 3-phosphate. Reaction R01061 (BamMC406_0563), as in step 6 of module M00001.
6. D-Glyceraldehyde 3-phosphate <=> Glycerone phosphate. Reaction R01015 (BamMC406_2168), as in step 5 of module M00001.
7. Glycerone phosphate + D-Glyceraldehyde 3-phosphate <=> D-Fructose 1,6-bisphosphate. Reaction R01068 (BamMC406_2546), as in step 4 of module M00001.
8. D-Fructose 1,6-bisphosphate => D-Fructose 6-phosphate. D-Fructose 1,6-bisphosphate + H2O <=> D-Fructose 6-phosphate + Orthophosphate (R00762, EC 3.1.3.11). Catalysed by fructose-1,6-bisphosphatase I: BamMC406_0889.

Pyruvate oxidation, pyruvate => acetyl-CoA (module M00307, complete in this genome):
1. Pyruvate + Thiamin diphosphate => 2-(alpha-Hydroxyethyl)thiamine diphosphate. Pyruvate + Thiamin diphosphate <=> 2-(alpha-Hydroxyethyl)thiamine diphosphate + CO2 (R00014, EC 1.2.4.1). Catalysed by pyruvate dehydrogenase E1 component: BamMC406_3310, BamMC406_2047.
2. 2-(alpha-Hydroxyethyl)thiamine diphosphate + Enzyme N6-(lipoyl)lysine <=> [Dihydrolipoyllysine-residue acetyltransferase] S-acetyldihydrolipoyllysine + Thiamin diphosphate (R03270, EC 1.2.4.1). Catalysed by pyruvate dehydrogenase E1 component: BamMC406_3310, BamMC406_2047.
3. [Dihydrolipoyllysine-residue acetyltransferase] S-acetyldihydrolipoyllysine <=> Acetyl-CoA + Enzyme N6-(dihydrolipoyl)lysine. Acetyl-CoA + Enzyme N6-(dihydrolipoyl)lysine <=> CoA + [Dihydrolipoyllysine-residue acetyltransferase] S-acetyldihydrolipoyllysine (R02569, EC 2.3.1.12). Catalysed by pyruvate dehydrogenase E2 component (dihydrolipoyllysine-residue acetyltransferase): BamMC406_2046, BamMC406_1748.
- Alternative to steps 1-3: Pyruvate => Acetyl-CoA. Pyruvate + CoA + NAD+ <=> Acetyl-CoA + CO2 + NADH + H+ (R00209, EC 1.2.1.104). Catalysed by pyruvate dehydrogenase E1 component: BamMC406_3310, BamMC406_2047; dihydrolipoyl dehydrogenase: BamMC406_1137, BamMC406_1432, BamMC406_2045; pyruvate dehydrogenase E2 component (dihydrolipoyllysine-residue acetyltransferase): BamMC406_2046, BamMC406_1748.
4. Enzyme N6-(dihydrolipoyl)lysine <=> Enzyme N6-(lipoyl)lysine. Enzyme N6-(dihydrolipoyl)lysine + NAD+ <=> Enzyme N6-(lipoyl)lysine + NADH + H+ (R07618, EC 1.8.1.4). Catalysed by dihydrolipoyl dehydrogenase: BamMC406_1137, BamMC406_1432, BamMC406_2045.

Further reactions:
- alpha-D-Glucose <=> beta-D-Glucose (R01602, EC 5.1.3.3). Catalysed by aldose 1-epimerase: BamMC406_6480, BamMC406_6030, BamMC406_0550.
- beta-D-Glucose => beta-D-Glucose 6-phosphate. ATP + beta-D-Glucose <=> ADP + beta-D-Glucose 6-phosphate (R01600, EC 2.7.1.2). Catalysed by glucokinase: BamMC406_0837.
- alpha-D-Glucose 6-phosphate <=> beta-D-Glucose 6-phosphate (R02739, EC 5.3.1.9). Catalysed by glucose-6-phosphate isomerase: BamMC406_1835.
- alpha-D-Glucose 6-phosphate <=> beta-D-Fructose 6-phosphate (R02740, EC 5.3.1.9). Catalysed by glucose-6-phosphate isomerase: BamMC406_1835.
- D-Glyceraldehyde 3-phosphate => 3-Phospho-D-glycerate. D-Glyceraldehyde 3-phosphate + NADP+ + H2O <=> 3-Phospho-D-glycerate + NADPH + H+ (R01058, EC 1.2.1.9). Catalysed by glyceraldehyde-3-phosphate dehydrogenase (NADP+): BamMC406_3408.
- Pyruvate <=> Phosphoenolpyruvate. ATP + Pyruvate + H2O <=> AMP + Phosphoenolpyruvate + Orthophosphate (R00199, EC 2.7.9.2). Catalysed by pyruvate, water dikinase: BamMC406_1904.
- Acetyl-CoA => Acetate. ATP + Acetate + CoA <=> ADP + Acetyl-CoA + Orthophosphate (R00229, EC 6.2.1.13). Catalysed by acetate---CoA ligase (ADP-forming): BamMC406_6042.
- Acetate => Acetyl-CoA. ATP + Acetate + CoA <=> AMP + Diphosphate + Acetyl-CoA (R00235, EC 6.2.1.1). Catalysed by acetyl-CoA synthetase: BamMC406_5727, BamMC406_5891, BamMC406_4903, BamMC406_1226, BamMC406_2109.
- Acetaldehyde <=> Acetate. Acetaldehyde + NAD+ + H2O <=> Acetate + NADH + H+ (R00710, EC 1.2.1.3). Catalysed by aldehyde dehydrogenase (NAD+): BamMC406_2328, BamMC406_3376, BamMC406_1677, BamMC406_4653, BamMC406_5858, BamMC406_6066, BamMC406_5628.
- Acetaldehyde <=> Acetate. Acetaldehyde + NADP+ + H2O <=> Acetate + NADPH + H+ (R00711, EC 1.2.1.-). Catalysed by aldehyde dehydrogenase: BamMC406_0134.
- Ethanol <=> Acetaldehyde. Ethanol + NADP+ <=> Acetaldehyde + NADPH + H+ (R00746, EC 1.1.1.2). Catalysed by alcohol dehydrogenase (NADP+): BamMC406_3042.
- Ethanol <=> Acetaldehyde. Ethanol + NAD+ <=> Acetaldehyde + NADH + H+ (R00754, EC 1.1.1.1). Catalysed by alcohol dehydrogenase: BamMC406_1680, BamMC406_6148; S-(hydroxymethyl)glutathione dehydrogenase / alcohol dehydrogenase: BamMC406_6016; alcohol dehydrogenase, propanol-preferring: BamMC406_4330, BamMC406_4279.
- D-Glucose 1-phosphate <=> alpha-D-Glucose 6-phosphate (R00959, EC 5.4.2.2). Catalysed by phosphomannomutase / phosphoglucomutase: BamMC406_0783.
- Ethanol <=> Acetaldehyde. Ethanol + 2 Ferricytochrome c <=> 2 Ferrocytochrome c + Acetaldehyde + 2 H+ (R05198, EC 1.1.2.8). Catalysed by alcohol dehydrogenase (cytochrome c): BamMC406_5895.
- Ethanol => Acetaldehyde. Ethanol + Ubiquinone <=> Acetaldehyde + Ubiquinol (R09479, EC 1.1.5.5). Catalysed by alcohol dehydrogenase (quinone), cytochrome c subunit: BamMC406_4297, BamMC406_4121, BamMC406_6289.

Modules complete in this genome:
- Glycolysis, core module involving three-carbon compounds (M00002)
- Gluconeogenesis, oxaloacetate => fructose-6P (M00003)
- Glycolysis (Embden-Meyerhof pathway), glucose => pyruvate (M00001)
- Pyruvate oxidation, pyruvate => acetyl-CoA (M00307)
